ecModel_batch (SysBioChalmers/EnzymeConstrained_humanModels): Vitamin A metabolism
Organism: Homo sapiens
9 reactions and 4 genes.

- fatty acid-retinol pool + H2O -> 11-cis-retinol + H+ + R Total 2 Position in the cytosol. Retinyl Ester Hydrolase (11-Cis), no gene assigned.
- 11-cis-retinal + H+ + NADPH + O2 -> 4-OH-9-cis-retinal + H2O + NADP+ in the cytosol. RE1905 (EC 2.5.1.18), no gene assigned.
- 9-cis-retinol + NADP+ -> pmet_RDH2a in the cytosol. Retinol Dehydrogenase (9-Cis, NADPH) (arm), encoded by RDH11 or RDH13 or RDH14.
- 0.15432 prot_Q8TC12 [extracellular] + pmet_RDH2a [cytosol] -> 9-cis-retinal [cytosol] + H+ [cytosol] + NADPH [cytosol]. Retinol Dehydrogenase (9-Cis, NADPH) (No1), encoded by RDH11.
- 9-cis-retinal + H+ + NADPH + O2 -> 4-OH-retinal + H2O + NADP+ in the cytosol. RE1906 (EC 2.5.1.18), no gene assigned.
- 1.1067e-06 prot_Q8NBN7 [extracellular] + pmet_RDH2a [cytosol] -> 9-cis-retinal [cytosol] + H+ [cytosol] + NADPH [cytosol]. Retinol Dehydrogenase (9-Cis, NADPH) (No2), encoded by RDH13.
- 1.1067e-06 prot_Q9HBH5 [extracellular] + pmet_RDH2a [cytosol] -> 9-cis-retinal [cytosol] + H+ [cytosol] + NADPH [cytosol]. Retinol Dehydrogenase (9-Cis, NADPH) (No3), encoded by RDH14.
- retinol + R Total 2 Coenzyme A -> CoA + Fatty Acid Retinol in the cytosol. Retinol Acyltransferase (EC 2.3.1.76), no gene assigned.
- H2O [cytosol] + Fatty Acid Retinol [cytosol] + 3.1095e-08 prot_P41247 [extracellular] -> H+ [cytosol] + retinol [cytosol] + R Total 2 Position [cytosol]. Retinyl Ester Hydrolase (No1), encoded by PNPLA4.

Genes: RDH11, RDH13, RDH14, PNPLA4